De Novo Triacylglycerol Biosynthesis TG(24:1(15Z)/18:1(9Z)/18:3(6Z,9Z,12Z)) (SMP0023909, PW024784)

Organism: Homo sapiens
Category: Metabolic

Summary:
A triglyceride (TG, triacylglycerol, TAG, or triacylglyceride) is an ester derived from glycerol and three fatty acids. Triglycerides are the main constituents of body fat in humans and other animals, as well as vegetable fat. They are also present in the blood to enable the bidirectional transference of adipose fat and blood glucose from the liver, and are a major component of human skin oils. (Wikipedia) De novo biosynthesis of triglycerides is also known as the phosphatidic acid pathway, and it is mainly associated with the liver and adipose tissue. All membrane-localized enzymes are coloured dark green in the image. First, dihydroxyacetone phosphate (or glycerone phosphate) from glycolysis is used by the cytosolic enzyme glycerol-3-phosphate dehydrogenase [NAD(+)] to synthesize sn-glycerol 3-phosphate. Second, the mitochondrial outer membrane enzyme glycerol-3-phosphate acyltransferase esterifies an acyl-group to the sn-1 position of sn-glycerol 3-phosphate to form 1-acyl-sn-glycerol 3-phosphate (lysophosphatidic acid or LPA). The next three steps are localized to the endoplasmic reticulum membrane. The enzyme 1-acyl-sn-glycerol-3-phosphate acyltransferase converts LPA into phosphatidic acid (1,2-diacyl-sn-glycerol 3-phosphate) by esterifying an acyl-group to the sn-2 position of the glycerol backbone. Next, magnesium-dependent phosphatidate phosphatase catalyzes the conversion of phosphatidic acid into diacylglycerol. Last, the enzyme diacylglycerol O-acyltransferase synthesizes triacylglycerol from diacylglycerol and a fatty acyl-CoA.

Reactions:
1. NADH + Dihydroxyacetone phosphate + Hydrogen Ion => NAD + Glycerol 3-phosphate; catalysed by Glycerol-3-phosphate dehydrogenase [NAD(+)], cytoplasmic (GPD1)
2. Nervonoyl-CoA + Glycerol 3-phosphate => Coenzyme A + LPA(24:1(15Z)/0:0); catalysed by Glycerol-3-phosphate acyltransferase 1, mitochondrial (GPAM)
3. Oleoyl-CoA + LPA(24:1(15Z)/0:0) => Coenzyme A + PA(24:1(15Z)/18:1(9Z)); catalysed by 1-acyl-sn-glycerol-3-phosphate acyltransferase alpha (AGPAT1)
4. Water + PA(24:1(15Z)/18:1(9Z)) => Phosphate + DG(24:1(15Z)/18:1(9Z)/0:0); catalysed by Phosphatidate phosphatase LPIN1 (LPIN1)
5. gamma-Linolenoyl-CoA + DG(24:1(15Z)/18:1(9Z)/0:0) => Coenzyme A + TG(24:1(15Z)/18:1(9Z)/18:3(6Z,9Z,12Z)); catalysed by Diacylglycerol O-acyltransferase 1 (DGAT1)

Linked pathways:
Glycolysis via Dihydroxyacetone phosphate

Proteins:
Glycerol-3-phosphate acyltransferase 1, mitochondrial (GPAM, Q9HCL2); Glycerol-3-phosphate dehydrogenase [NAD(+)], cytoplasmic (GPD1, P21695); 1-acyl-sn-glycerol-3-phosphate acyltransferase alpha (AGPAT1, Q99943); Diacylglycerol O-acyltransferase 1 (DGAT1, O75907); Phosphatidate phosphatase LPIN1 (LPIN1, Q14693)

Metabolites:
Coenzyme A; DG(24:1(15Z)/18:1(9Z)/0:0); Dihydroxyacetone phosphate; Glycerol 3-phosphate; Hydrogen Ion; LPA(24:1(15Z)/0:0); NAD; NADH; Nervonoyl-CoA; Oleoyl-CoA; PA(24:1(15Z)/18:1(9Z)); Phosphate; TG(24:1(15Z)/18:1(9Z)/18:3(6Z,9Z,12Z)); Water; gamma-Linolenoyl-CoA

References:
PMID 18238778, PMID 21873652, PMID 16214399, PMID 8944226, PMID 24549054, PMID 7772607, PMID 14702039, PMID 17974005